Pyruvate metabolism in an organism or community that the file does not name
Subsystem of GCF_009876425.1 (pascalaldo/bigg_models_data), a genome-scale metabolic model of an organism or community that the file does not name. It holds 13 reactions and 27 genes.
The model file names no subsystems; reactions are grouped by the subsystem or pathway that their identifiers have in BiGG, VMH, KEGG or MetaCyc, so a group may be only a fragment of its pathway.

1. Acetate kinase, EC 2.7.2.1, 2.7.2.15
   Acetate + ATP <-> Acetyl phosphate + ADP  (cytosol)
   Genes: CLOINNGCF_009876425_22040

2. Phosphotransacetylase, EC 2.3.1.8
   Acetyl-CoA + Phosphate <-> Acetyl phosphate + CoA  (cytosol)
   Genes: CLOINNGCF_009876425_00440

3. Lactate racemase, EC 5.1.2.1
   L-Lactate <-> D-Lactate  (cytosol)
   Genes: CLOINNGCF_009876425_01270

4. D-lactate dehydrogenase, EC 1.1.1.28
   D-Lactate + NAD+ <-> H+ + NADH + Pyruvate  (cytosol)
   Genes: CLOINNGCF_009876425_05015 or CLOINNGCF_009876425_08365

5. Pyruvate formate lyase, EC 2.3.1.54
   CoA + Pyruvate -> Acetyl-CoA + Formate  (cytosol)
   Genes: CLOINNGCF_009876425_03760 or CLOINNGCF_009876425_17595 or CLOINNGCF_009876425_21345 or CLOINNGCF_009876425_21350 or (CLOINNGCF_009876425_03765 and CLOINNGCF_009876425_17595) or (CLOINNGCF_009876425_03945 and CLOINNGCF_009876425_17945) or (CLOINNGCF_009876425_07985 and CLOINNGCF_009876425_07995) or (CLOINNGCF_009876425_17600 and CLOINNGCF_009876425_17950)

6. Acetaldehyde dehydrogenase (acetylating), EC 1.2.1.10
   Acetaldehyde + CoA + NAD+ <-> Acetyl-CoA + H+ + NADH  (cytosol)
   Genes: CLOINNGCF_009876425_05800 or CLOINNGCF_009876425_11295

7. Sodium transport out via ABC system, EC 3.6.3.15, 3.6.3.7
   ATP [cytosol] + H2O [cytosol] + Sodium [cytosol] -> ADP [cytosol] + H+ [cytosol] + Sodium [extracellular space] + Phosphate [cytosol]
   Genes: CLOINNGCF_009876425_11110 or (CLOINNGCF_009876425_03480 and CLOINNGCF_009876425_03485 and CLOINNGCF_009876425_03490)

8. Oxaloacetate decarboxylase, EC 1.1.1.38, 1.1.1.40, 4.1.1.3
   H+ + Oxaloacetate -> CO2 + Pyruvate  (cytosol)
   Genes: CLOINNGCF_009876425_19280

9. PANO
   H2O + Methylglyoxal + NAD+ -> 2 H+ + NADH + Pyruvate  (cytosol)
   Genes: CLOINNGCF_009876425_19695

10. Alcohol dehydrogenase  reverse rxn  acetaldehyde   ethanol, EC 1.1.1.1, 1.1.1.71
   Acetaldehyde + H+ + NADH <-> Ethanol + NAD+  (cytosol)
   Genes: CLOINNGCF_009876425_05800

11. Alcohol dehydrogenase (ethanol), EC 1.1.1.1, 1.1.1.71
   Ethanol + NAD+ <-> Acetaldehyde + H+ + NADH  (cytosol)
   Genes: CLOINNGCF_009876425_11295

12. MLG
   Reduced glutathione + H+ + Methylglyoxal -> S-lactoyl-glutathione  (cytosol)
   Genes: CLOINNGCF_009876425_03715 or CLOINNGCF_009876425_10365

13. SLGH
   H2O + S-lactoyl-glutathione -> Reduced glutathione + 2 H+ + D-Lactate  (cytosol)
   Genes: CLOINNGCF_009876425_15485

Genes: CLOINNGCF_009876425_05800, CLOINNGCF_009876425_11295, CLOINNGCF_009876425_22040, CLOINNGCF_009876425_05015, CLOINNGCF_009876425_08365, CLOINNGCF_009876425_01270, CLOINNGCF_009876425_03715, CLOINNGCF_009876425_10365, CLOINNGCF_009876425_11110, CLOINNGCF_009876425_03480, CLOINNGCF_009876425_03485, CLOINNGCF_009876425_03490, CLOINNGCF_009876425_19280, CLOINNGCF_009876425_19695, CLOINNGCF_009876425_03760, CLOINNGCF_009876425_17595, CLOINNGCF_009876425_21345, CLOINNGCF_009876425_21350, CLOINNGCF_009876425_03765, CLOINNGCF_009876425_03945, CLOINNGCF_009876425_17945, CLOINNGCF_009876425_07985, CLOINNGCF_009876425_07995, CLOINNGCF_009876425_17600, CLOINNGCF_009876425_17950, CLOINNGCF_009876425_00440, CLOINNGCF_009876425_15485